The Consensus Genome-Scale Metabolic Model of Yeast (hongzhonglu/digital_cell_course): Glycolysis / gluconeogenesis
Organism: Saccharomyces cerevisiae S288C
26 reactions and 42 genes.

1. mitochondrial alcohol dehydrogenase, EC 1.1.1.1
   acetaldehyde + H+ + NADH -> ethanol + NAD  (mitochondrion)
   Genes: ADH4 [YGL256W] or ADH3 [YMR083W]
   Evidence: PMID 12499363

2. aldehyde dehydrogenase (acetylaldehyde, NAD), EC 1.2.1.5
   acetaldehyde + H2O + NAD -> acetate + 2 H+ + NADH  (mitochondrion)
   Genes: ALD4 [YOR374W]
   Evidence: PMID 15256563

3. D-fructose 1-phosphate D-glyceraldehyde-3-phosphate-lyase, EC 4.1.2.13
   D-fructose 1-phosphate <-> D-glyceraldehyde + dihydroxyacetone phosphate  (cytoplasm)
   Genes: FBA1 [YKL060C]

4. fructose-bisphosphate aldolase, EC 4.1.2.13
   D-fructose 1,6-bisphosphate <-> dihydroxyacetone phosphate + glyceraldehyde 3-phosphate  (cytoplasm)
   Genes: FBA1 [YKL060C]
   Evidence: PMID 8435847

5. sedoheptulose 1,7-bisphosphate D-glyceraldehyde-3-phosphate-lyase, EC 4.1.2.13
   sedoheptulose 1,7-bisphosphate <-> D-erythrose 4-phosphate + dihydroxyacetone phosphate  (cytoplasm)
   Genes: FBA1 [YKL060C]

6. triose-phosphate isomerase, EC 5.3.1.1
   dihydroxyacetone phosphate <-> glyceraldehyde 3-phosphate  (cytoplasm)
   Genes: TPI1 [YDR050C]
   Evidence: PMID 6759603

7. glyceraldehyde-3-phosphate dehydrogenase, EC 1.2.1.12
   glyceraldehyde 3-phosphate + NAD + phosphate <-> 1,3-bisphospho-D-glycerate + H+ + NADH  (cytoplasm)
   Genes: TDH3 [YGR192C] or TDH1 [YJL052W] or TDH2 [YJR009C]
   Evidence: PMID 3905788

8. diphosphoglyceromutase, EC 5.4.2.11
   1,3-bisphospho-D-glycerate <-> 2,3-bisphospho-D-glyceric acid + H+  (cytoplasm)
   Genes: GPM1 [YKL152C]
   Evidence: PMID 6313356

9. phosphoglycerate kinase, EC 2.7.2.3
   1,3-bisphospho-D-glycerate + ADP <-> 3-phosphonato-D-glycerate(3-) + ATP  (cytoplasm)
   Genes: PGK1 [YCR012W]
   Evidence: PMID 6347186

10. phosphoglycerate mutase, EC 5.4.2.11
   3-phosphonato-D-glycerate(3-) <-> 2-phospho-D-glyceric acid  (cytoplasm)
   Genes: YOR283W or GPM1 [YKL152C]
   Evidence: PMID 3033435

11. enolase, EC 4.2.1.11
   2-phospho-D-glyceric acid <-> H2O + phosphoenolpyruvate  (cytoplasm)
   Genes: ERR2 [YPL281C] or ENO1 [YGR254W] or ENO2 [YHR174W] or ERR3 [YMR323W] or ERR1 [YOR393W]
   Evidence: PMID 7520111

12. pyruvate kinase, EC 2.7.1.40
   ADP + H+ + phosphoenolpyruvate -> ATP + pyruvate  (cytoplasm)
   Genes: CDC19 [YAL038W] or PYK2 [YOR347C]
   Evidence: PMID 6185493

13. pyruvate decarboxylase, EC 4.1.1.-, 4.1.1.1, 4.1.1.43, 4.1.1.74
   H+ + pyruvate -> acetaldehyde + carbon dioxide  (cytoplasm)
   Genes: PDC6 [YGR087C] or PDC1 [YLR044C] or PDC5 [YLR134W]

14. aldehyde dehydrogenase (acetaldehyde, NADP), EC 1.2.1.4
   acetaldehyde + H2O + NADP(+) -> acetate + 2 H+ + NADPH  (cytoplasm)
   Genes: ALD6 [YPL061W]
   Evidence: PMID 15256563

15. pyruvate decarboxylase (acetoin-forming), EC 4.1.1.-, 4.1.1.1, 4.1.1.43, 4.1.1.74
   acetaldehyde + H+ + pyruvate -> (R)-acetoin + carbon dioxide  (cytoplasm)
   Genes: PDC6 [YGR087C] or PDC1 [YLR044C] or PDC5 [YLR134W]
   Evidence: PMID 12902239

16. alcohol dehydrogenase, (acetaldehyde to ethanol), EC 1.1.1.1
   acetaldehyde + H+ + NADH -> ethanol + NAD  (cytoplasm)
   Genes: ADH5 [YBR145W] or ADH1 [YOL086C]
   Evidence: PMID 12499363

17. acetaldehyde dehydrogenase, EC 1.2.1.3
   acetaldehyde + H2O + NAD -> acetate + 2 H+ + NADH  (cytoplasm)
   Genes: HFD1 [YMR110C] or ALD2 [YMR170C] or ALD5 [YER073W] or ALD4 [YOR374W]
   Note: MetaNetX ID curated (PR #220) | KEGG ID curated (PR #220) | model.S(601,851) curated (PR #222)

18. hexokinase (D-fructose:ATP), EC 2.7.1.1
   ATP + D-fructose -> ADP + D-fructose 6-phosphate + H+  (cytoplasm)
   Genes: NGK1 [YLR446W] or HXK1 [YFR053C] or HXK2 [YGL253W]

19. glucose-6-phosphate isomerase, EC 5.3.1.9
   D-glucose 6-phosphate <-> D-fructose 6-phosphate  (cytoplasm)
   Genes: PGI1 [YBR196C]
   Evidence: PMID 8435847
   Note: alternative MetaNetX ID MNXR130328 (PR #220)

20. phosphofructokinase, EC 2.7.1.11
   ATP + D-fructose 6-phosphate -> ADP + D-fructose 1,6-bisphosphate + H+  (cytoplasm)
   Genes: PFK1 [YGR240C] and PFK2 [YMR205C]
   Evidence: PMID 3007939

21. hexokinase (D-glucose:ATP), EC 2.7.1.1, 2.7.1.2
   ATP + D-glucose -> ADP + D-glucose 6-phosphate + H+  (cytoplasm)
   Genes: NGK1 [YLR446W] or GLK1 [YCL040W] or HXK1 [YFR053C] or HXK2 [YGL253W] or EMI2 [YDR516C]
   Evidence: PMID 6394965

22. hexokinase (D-mannose:ATP), EC 2.7.1.1
   ATP + D-mannose -> ADP + D-mannose 6-phosphate + H+  (cytoplasm)
   Genes: NGK1 [YLR446W] or HXK1 [YFR053C] or HXK2 [YGL253W]

23. pyruvate dehydrogenase, EC 1.2.4.1, 1.8.1.4, 2.3.1.12
   coenzyme A + NAD + pyruvate -> acetyl-CoA + carbon dioxide + NADH  (mitochondrion)
   Genes: PDB1 [YBR221C] and PDA1 [YER178W] and LPD1 [YFL018C] and PDX1 [YGR193C] and LAT1 [YNL071W]
   Evidence: PMID 8433986

24. alpha-D-Glucose 6-phosphate ketol-isomerase, EC 5.1.3.15
   alpha-D-Glucose 6-phosphate <-> beta-D-Glucose 6-phosphate  (cytoplasm)
   Genes: YMR099C
   Note: added after new annotation (PR #142)

25. phosphofructokinase (s7p), EC 2.7.1.11
   ATP + sedoheptulose 7-phosphate -> ADP + H+ + sedoheptulose 1,7-bisphosphate  (cytoplasm)
   Genes: PFK1 [YGR240C] and PFK2 [YMR205C]

26. sedoheptulose bisphosphatase, EC 3.1.3.37
   H2O + sedoheptulose 1,7-bisphosphate -> phosphate + sedoheptulose 7-phosphate  (cytoplasm)
   Genes: SHB17 [YKR043C]
   Evidence: PMID 21663798, 22672422
   Note: model.S(610,855) curated (PR #222)